Inositol phosphate metabolism in an organism or community that the file does not name
Subsystem of HOT1A3_Genbank_annotations_parsed_by_Pathway_Tools_nogap_model_SEED_model (wosnat/HOT1A3-model), a genome-scale metabolic model of an organism or community that the file does not name. It holds 4 reactions and 2 genes.
The model file names no subsystems; reactions are grouped by the subsystem or pathway that their identifiers have in BiGG, VMH, KEGG or MetaCyc, so a group may be only a fragment of its pathway.

1. 1D myo Inositol 1 phosphate phosphohydrolase, EC 3.1.3.25
   H2O + Inositol 1-phosphate => Phosphate + L-Inositol  (cytosol_0)
   Genes: ACZ81_RS13565

2. 1D myo Inositol 4 phosphate phosphohydrolase, EC 3.1.3.25
   H2O + Inositol 4-phosphate => Phosphate + L-Inositol  (cytosol_0)
   Genes: ACZ81_RS13565

3. D-myo-Inositol 1,3,4,5-tetrakisphosphate 5-phosphohydrolase, EC 3.1.3.56
   H2O + Inositol 1,3,4,5-tetrakisphosphate => Phosphate + H+ + Inositol 1,3,4-trisphosphate  (cytosol_0)
   Genes: ACZ81_RS19355

4. D-myo-Inositol-1,4,5-trisphosphate 5-phosphohydrolase, EC 3.1.3.56, 3.1.3.56-
   H2O + Ins(1,4,5)P3 => Phosphate + H+ + Inositol 1,4-bisphosphate  (cytosol_0)
   Genes: ACZ81_RS19355